Reactions with no subsystem in Ligilactobacillus salivarius (part 1 of 2)
Subsystem of Lactobacillus salivarius strain KLW008 (Tjmoutinho/Lactobacillus), a genome-scale metabolic model of Ligilactobacillus salivarius. It holds 276 reactions and 205 genes.

1. N-Acyl-L-aspartate amidohydrolase (rxn00390_c), EC 3.5.1.15
   H2O + N-Acyl-L-aspartate <=> L-Aspartate + Carboxylic acid  (cytosol)
   Genes: 1624__SBML_DOTbSBML_DOT__peg_._1327

2. aminopeptidase (rxn12637_c), EC 3.4.13.18
   H2O + gly-asp-L <=> Glycine + L-Aspartate  (cytosol)
   Genes: 1624__SBML_DOTbSBML_DOT__peg_._1805 or 1624__SBML_DOTbSBML_DOT__peg_._377

3. Gly-Phe aminopeptidase (rxn12846_c), EC 3.4.11.2
   H2O + Gly-Phe <=> Glycine + L-Phenylalanine  (cytosol)
   Genes: 1624__SBML_DOTbSBML_DOT__peg_._1805 or 1624__SBML_DOTbSBML_DOT__peg_._377

4. aminopeptidase (rxn12641_c), EC 3.4.13.18
   H2O + L-alanylglycine <=> Glycine + L-Alanine  (cytosol)
   Genes: 1624__SBML_DOTbSBML_DOT__peg_._1805 or 1624__SBML_DOTbSBML_DOT__peg_._377

5. Gly-Try aminopeptidase (rxn12847_c), EC 3.4.11.2
   H2O + Gly-Tyr <=> Glycine + L-Tyrosine  (cytosol)
   Genes: 1624__SBML_DOTbSBML_DOT__peg_._1805 or 1624__SBML_DOTbSBML_DOT__peg_._377

6. aminopeptidase (rxn12646_c), EC 3.4.13.18
   H2O + Gly-Gln <=> Glycine + L-Glutamine  (cytosol)
   Genes: 1624__SBML_DOTbSBML_DOT__peg_._1805 or 1624__SBML_DOTbSBML_DOT__peg_._377

7. Gly-Cys aminopeptidase (rxn12844_c), EC 3.4.11.2
   H2O + Gly-Cys <=> Glycine + L-Cysteine  (cytosol)
   Genes: 1624__SBML_DOTbSBML_DOT__peg_._1805 or 1624__SBML_DOTbSBML_DOT__peg_._377

8. methionyl aminopeptidase (rxn12634_c)
   H2O + gly-glu-L <=> L-Glutamate + Glycine  (cytosol)
   Genes: 1624__SBML_DOTbSBML_DOT__peg_._1805 or 1624__SBML_DOTbSBML_DOT__peg_._377

9. 10-Formyltetrahydrofolate:L-glutamate ligase (ADP-forming) (rxn01210_c), EC 6.3.2.12, 6.3.2.17
   ATP + L-Glutamate + 10-Formyltetrahydrofolate => ADP + Phosphate + H+ + 10-Formyl-THF-L-glutamate  (cytosol)
   Genes: 1624__SBML_DOTbSBML_DOT__peg_._364 and 1624__SBML_DOTbSBML_DOT__peg_._364

10. methionyl aminopeptidase (rxn12640_c)
   H2O + ala-L-glu-L <=> L-Glutamate + L-Alanine  (cytosol)
   Genes: 1624__SBML_DOTbSBML_DOT__peg_._1805 or 1624__SBML_DOTbSBML_DOT__peg_._377

11. 4-Hydroxy-L-glutamate:2-oxoglutarate aminotransferase (rxn02339_c), EC 2.6.1.23
   2-Oxoglutarate + 4-Hydroxy-L-glutamate <=> L-Glutamate + 4-Hydroxy-2-oxoglutarate  (cytosol)
   Genes: 1624__SBML_DOTbSBML_DOT__peg_._1301 or 1624__SBML_DOTbSBML_DOT__peg_._1608 or 1624__SBML_DOTbSBML_DOT__peg_._250

12. ATP:L-glutamate 1-phosphotransferase (rxn00181_c), EC 2.7.2.13
   ATP + L-Glutamate + H+ <=> ADP + L-Glutamyl 1-phosphate  (cytosol)
   Genes: 1624__SBML_DOTbSBML_DOT__peg_._2165

13. GramPositiveBiomass auto biomass (bio1)
   41.2914 ATP + 0.00793966 NAD + 0.00793966 NADP + 0.00793966 CoA + 0.00793966 FAD + 0.00793966 Pyridoxal phosphate + 0.00793966 S-Adenosyl-L-methionine + 0.261005 L-Glutamate + 0.00793966 Heme + 0.00793966 Mn2+ + 0.409331 Glycine + 0.00793966 Zn2+ + 0.267561 L-Alanine + 0.0424026 GTP + 0.323695 L-Lysine + 0.148326 L-Aspartate + 0.00793966 GSH + 0.00793966 Sulfate + 0.193398 L-Arginine + 0.0261242 CTP + 0.261005 L-Glutamine + 0.216753 L-Serine + 0.00793966 TPP + 0.00793966 Cu2+ + 0.113498 L-Methionine + 0.0282247 UTP + 0.00793966 Ca2+ + 0.0544956 L-Tryptophan + 0.176189 L-Phenylalanine + 41.257 H+ + 0.11104 L-Tyrosine + 0.056954 L-Cysteine + 0.00793966 Tetrahydrofolate + 0.00793966 Cl- + 0.34746 L-Leucine + 0.018046 dATP + 0.00793966 Putrescine + 0.0819482 L-Histidine + 0.161028 L-Proline + 0.148326 L-Asparagine + 0.00793966 Co2+ + 0.307716 L-Valine + 0.186842 L-Threonine + 0.00793966 Calomide + 0.00793966 10-Formyltetrahydrofolate + 0.00793966 K+ + 0.00793966 Riboflavin + 0.00883216 dGTP + 0.00793966 Mg + 0.00793966 Spermidine + 0.270429 L-Isoleucine + 0.00793966 5-Methyltetrahydrofolate + 0.00883216 dCTP + 0.018046 TTP + 0.00793966 Siroheme + 0.00180606 Bactoprenyl diphosphate + 0.00793966 Fe2+ + 0.00793966 fe3 + 0.00180606 tcam + 0.00793966 ACP + 0.00793966 2-Demethylmenaquinone 8 + 0.00793966 Menaquinone 8 + 0.00858713 phosphatidylethanolamine dioctadecanoyl + 0.00858713 Phosphatidylglycerol dioctadecanoyl + 0.00793966 Ubiquinone-8 + 0.00180606 Peptidoglycan polymer (n subunits) + 0.00180606 glycerol teichoic acid (n=45), linked, unsubstituted + 0.00180606 glycerol teichoic acid (n=45), linked, D-ala substituted + 0.00180606 glycerol teichoic acid (n=45), linked, glucose substituted + 0.00858713 Diisoheptadecanoylphosphatidylethanolamine + 0.00858713 Dianteisoheptadecanoylphosphatidylethanolamine + 0.00858713 Diisoheptadecanoylphosphatidylglycerol + 0.00858713 Dianteisoheptadecanoylphosphatidylglycerol + 0.00180606 Stearoyllipoteichoic acid (n=24), linked, unsubstituted + 0.00180606 Isoheptadecanoyllipoteichoic acid (n=24), linked, unsubstituted + 0.00180606 Anteisoheptadecanoyllipoteichoic acid (n=24), linked, unsubstituted + 0.00180606 Stearoyllipoteichoic acid (n=24), linked, glucose substituted + 0.00180606 Isoheptadecanoyllipoteichoic acid (n=24), linked, glucose substituted + 0.00180606 Anteisoheptadecanoyllipoteichoic acid (n=24), linked, glucose substituted + 0.00180606 Stearoyllipoteichoic acid (n=24), linked, N-acetyl-D-glucosamine + 0.00180606 Isoheptadecanoyllipoteichoic acid (n=24), linked, N-acetyl-D-glucosamine + 0.00180606 Anteisoheptadecanoyllipoteichoic acid (n=24), linked, N-acetyl-D-glucosamine + 0.00180606 Stearoyllipoteichoic acid (n=24), linked, D-alanine substituted + 0.00180606 Isoheptadecanoyllipoteichoic acid (n=24), linked, D-alanine substituted + 0.00180606 Anteisoheptadecanoyllipoteichoic acid (n=24), linked, D-alanine substituted + 0.00858713 Stearoylcardiolipin (B. subtilis) + 0.00858713 Isoheptadecanoylcardiolipin (B. subtilis) + 0.00858713 Anteisoheptadecanoylcardiolipin (B. subtilis) + Protein biosynthesis + DNA replication + RNA transcription => 45.354 H2O + 41.257 ADP + 41.2491 Phosphate + 0.184903 PPi + 0.00793966 Dimethylbenzimidazole + 0.00793966 Cobinamide + Biomass + 0.00793966 apo-ACP + 0.00722423 Peptidoglycan polymer (n-1 subunits)  (cytosol)

14. Peptidoglycan subunit synthesis (rxn10199_c)
   Undecaprenyl-diphospho-N-acetylmuramoyl--N-acetylglucosamine-L-ala-D-glu-meso-2-6-diaminopimeloyl-D-ala-D-ala + Peptidoglycan polymer (n-1 subunits) <=> Bactoprenyl diphosphate + Peptidoglycan polymer (n subunits)  (cytosol)
   Genes: 1624__SBML_DOTbSBML_DOT__peg_._1038 or 1624__SBML_DOTbSBML_DOT__peg_._1749

15. Teichoic acid (unsubstituted) export (rxn10194_c), EC 3.6.3.40
   Prenol-45n teichoic acid + Peptidoglycan polymer (n-1 subunits) => H+ + Undecaprenylphosphate + glycerol teichoic acid (n=45), linked, unsubstituted  (cytosol)

16. Teichoic acid (D-alanine substituted) export (rxn10196_c), EC 3.6.3.40
   Prenol-45n teichoic acid-alanine substituted + Peptidoglycan polymer (n-1 subunits) => H+ + Undecaprenylphosphate + glycerol teichoic acid (n=45), linked, D-ala substituted  (cytosol)

17. Teichoic acid (glucose substituted) export (rxn10195_c), EC 3.6.3.40
   Prenol-45n teichoic acid-glucose substituted + Peptidoglycan polymer (n-1 subunits) => H+ + Undecaprenylphosphate + glycerol teichoic acid (n=45), linked, glucose substituted  (cytosol)

18. methionyl aminopeptidase (rxn12644_c)
   H2O + ala-L-Thr-L <=> L-Alanine + L-Threonine  (cytosol)
   Genes: 1624__SBML_DOTbSBML_DOT__peg_._1805 or 1624__SBML_DOTbSBML_DOT__peg_._377

19. aminopeptidase (rxn12639_c), EC 3.4.13.18
   H2O + Ala-Gln <=> L-Alanine + L-Glutamine  (cytosol)
   Genes: 1624__SBML_DOTbSBML_DOT__peg_._1805 or 1624__SBML_DOTbSBML_DOT__peg_._377

20. aminopeptidase (rxn12633_c), EC 3.4.13.18
   H2O + ala-L-asp-L <=> L-Alanine + L-Aspartate  (cytosol)
   Genes: 1624__SBML_DOTbSBML_DOT__peg_._1805 or 1624__SBML_DOTbSBML_DOT__peg_._377

21. aminopeptidase (rxn12642_c), EC 3.4.13.18
   H2O + Ala-His <=> L-Alanine + L-Histidine  (cytosol)
   Genes: 1624__SBML_DOTbSBML_DOT__peg_._1805 or 1624__SBML_DOTbSBML_DOT__peg_._377

22. methionyl aminopeptidase (rxn12636_c)
   H2O + H+ + met-L-ala-L <=> L-Alanine + L-Methionine  (cytosol)
   Genes: 1624__SBML_DOTbSBML_DOT__peg_._1805 or 1624__SBML_DOTbSBML_DOT__peg_._377

23. aminopeptidase (rxn12635_c), EC 3.4.13.18
   H2O + Gly-Met <=> Glycine + L-Methionine  (cytosol)
   Genes: 1624__SBML_DOTbSBML_DOT__peg_._1805 or 1624__SBML_DOTbSBML_DOT__peg_._377

24. Gly-Leu aminopeptidase (rxn12845_c), EC 3.4.11.2
   H2O + Gly-Leu <=> Glycine + L-Leucine  (cytosol)
   Genes: 1624__SBML_DOTbSBML_DOT__peg_._1805 or 1624__SBML_DOTbSBML_DOT__peg_._377

25. Glycodeoxycholate amidohydrolase (rxn03094_c), EC 3.5.1.24
   H2O + Glycodeoxycholate <=> Glycine + Deoxycholate  (cytosol)
   Genes: 1624__SBML_DOTbSBML_DOT__peg_._1725 or 1624__SBML_DOTbSBML_DOT__peg_._27

26. methionyl aminopeptidase (rxn12645_c)
   H2O + gly-asn-L <=> Glycine + L-Asparagine  (cytosol)
   Genes: 1624__SBML_DOTbSBML_DOT__peg_._1805 or 1624__SBML_DOTbSBML_DOT__peg_._377

27. Taurodeoxycholate amidohydrolase (rxn03095_c), EC 3.5.1.24
   H2O + Taurodeoxycholate <=> Taurine + Deoxycholate  (cytosol)
   Genes: 1624__SBML_DOTbSBML_DOT__peg_._1725 or 1624__SBML_DOTbSBML_DOT__peg_._27

28. thiazole phosphate synthesis (rxn09310_c)
   ATP + L-Tyrosine + L-Cysteine + 1-deoxy-D-xylulose5-phosphate => H2O + CO2 + PPi + AMP + L-Alanine + 2 H+ + 4-Methyl-5--2-phosphoethyl-thiazole + 4-Hydroxy-benzylalcohol  (cytosol)
   Genes: 1624__SBML_DOTbSBML_DOT__peg_._1397 or 1624__SBML_DOTbSBML_DOT__peg_._819

29. O-Acylcarnitine acylhydrolase (rxn06062_c), EC 3.1.1.28
   H2O + O-Acylcarnitine <=> Carboxylic acid + H+ + Carnitine  (cytosol)
   Genes: 1624__SBML_DOTbSBML_DOT__peg_._2188

30. Acyl-CoA hydrolase (rxn05824_c), EC 3.1.2.18, 3.1.2.19, 3.1.2.20
   H2O + Acyl-CoA <=> CoA + Carboxylic acid + 2 H+  (cytosol)
   Genes: 1624__SBML_DOTbSBML_DOT__peg_._1648

31. rxn07056 (rxn07056_c), EC 3.5.1.1, 3.5.1.12, 3.5.1.19
   H2O + Amide <=> NH3 + Carboxylic acid  (cytosol)
   Genes: 1624__SBML_DOTbSBML_DOT__peg_._1841 or 1624__SBML_DOTbSBML_DOT__peg_._2160 or 1624__SBML_DOTbSBML_DOT__peg_._473

32. [Acyl-carrier-protein] acetyltransferase (rxn05457_c)
   CoA + Myristoyl-ACP <=> Myristoyl-CoA + ACP  (cytosol)
   Genes: 1624__SBML_DOTbSBML_DOT__peg_._768

33. stearyl-ACP:[acyl-carrier-protein] transferase (rxn05459_c), EC 2.3.1.3
   CoA + H+ + Octodecanoyl-ACP <=> strcoa + ACP  (cytosol)
   Genes: 1624__SBML_DOTbSBML_DOT__peg_._768

34. 13-methyl-tetra-decanoyl-ACP:[acyl-carrier-protein] transferase (rxn05453_c), EC 2.3.1.0
   CoA + 2 H+ + 13-methyl-tetra-decanoyl-ACP <=> fa3coa + ACP  (cytosol)
   Genes: 1624__SBML_DOTbSBML_DOT__peg_._768

35. 2-methylbutanoyl-CoA:[acyl-carrier-protein] transferase (rxn05358_c), EC 2.3.1.0
   2-Methylbutyryl-CoA + ACP <=> CoA + H+ + 2-methylbutyryl-ACP  (cytosol)
   Genes: 1624__SBML_DOTbSBML_DOT__peg_._768

36. 4-methyl-3-oxo-hexanoyl-ACP:malonyl-[acyl-carrier-protein] C-acyltransferase (decarboxylating) (rxn05359_c), EC 2.3.1.0
   Malonyl-acyl-carrierprotein- + 2-methylbutyryl-ACP => CO2 + ACP + 4-methyl-3-oxo-hexanoyl-ACP  (cytosol)
   Genes: (1624__SBML_DOTbSBML_DOT__peg_._766 or 1624__SBML_DOTbSBML_DOT__peg_._996) and 1624__SBML_DOTbSBML_DOT__peg_._770

37. 2-methylpropionyl-CoA:[acyl-carrier-protein] transferase (rxn05408_c), EC 2.3.1.0
   Isobutyryl-CoA + ACP <=> CoA + H+ + isobutyryl-ACP  (cytosol)
   Genes: 1624__SBML_DOTbSBML_DOT__peg_._768

38. 2-methylpropionyl-ACP:malonyl-[acyl-carrier-protein] C-acyltransferase (decarboxylating) (rxn05409_c), EC 2.3.1.0
   Malonyl-acyl-carrierprotein- + isobutyryl-ACP => CO2 + ACP + 4-methyl-3-oxo-pentanoyl-ACP  (cytosol)
   Genes: (1624__SBML_DOTbSBML_DOT__peg_._766 or 1624__SBML_DOTbSBML_DOT__peg_._996) and 1624__SBML_DOTbSBML_DOT__peg_._770

39. 14-methyl-hexa-decanoyl-ACP:[acyl-carrier-protein] transferase (rxn05452_c), EC 2.3.1.0
   CoA + 2 H+ + 14-methyl-hexa-decanoyl-ACP <=> fa12coa + ACP  (cytosol)
   Genes: 1624__SBML_DOTbSBML_DOT__peg_._768

40. anteisoheptadecanoyl-1-acylglycerol-3-phosphate O-acyltransferase (rxn10215_c), EC 2.3.1.51
   fa12coa + 1-anteisoheptadecanoyl-sn-glycerol 3-phosphate => CoA + H+ + 1,2-dianteisoheptadecanoyl-sn-glycerol 3-phosphate  (cytosol)

41. anteisoheptadecanoyl-Diacylglycerol kinase (rxn10254_c), EC 2.7.1.107
   ATP + 1,2-Dianteisoheptadecanoyl-sn-glycerol <=> ADP + 1,2-dianteisoheptadecanoyl-sn-glycerol 3-phosphate  (cytosol)
   Genes: 1624__SBML_DOTbSBML_DOT__peg_._1728

42. anteisoheptadecanoyl-phosphatidate cytidylyltransferase (rxn10221_c), EC 2.7.7.41
   CTP + 1,2-dianteisoheptadecanoyl-sn-glycerol 3-phosphate <=> PPi + H+ + CDP-1,2-dianteisoheptadecanoylglycerol  (cytosol)
   Genes: 1624__SBML_DOTbSBML_DOT__peg_._870

43. anteisoheptadecanoyl-CDPdiacylglycerol:sn-glycerol-3-phosphate 3-phosphatidyltransferase (rxn10260_c), EC 2.7.8.5
   Glycerol-3-phosphate + CDP-1,2-dianteisoheptadecanoylglycerol <=> CMP + Dianteisoheptadecanoylphosphatidylglycerophosphate  (cytosol)
   Genes: 1624__SBML_DOTbSBML_DOT__peg_._2200

44. anteisoheptadecanoyl-Phosphatidylglycerophosphate phosphohydrolase (rxn10266_c), EC 3.1.3.27
   H2O + Dianteisoheptadecanoylphosphatidylglycerophosphate => Phosphate + H+ + Dianteisoheptadecanoylphosphatidylglycerol  (cytosol)

45. anteisoheptadecanoyl-cardiolipin synthase (rxn10338_c)
   2 Dianteisoheptadecanoylphosphatidylglycerol => Glycerol + Anteisoheptadecanoylcardiolipin (B. subtilis)  (cytosol)

46. Glycerophosphodiester phosphodiesterase (Glycerophosphoglycerol) (rxn08669_c), EC 3.1.4.46
   H2O + Glycerophosphoglycerol <=> H+ + Glycerol-3-phosphate + Glycerol  (cytosol)
   Genes: 1624__SBML_DOTbSBML_DOT__peg_._1712 or 1624__SBML_DOTbSBML_DOT__peg_._83

47. isopentadecanoyl-CDPdiacylglycerol:sn-glycerol-3-phosphate 3-phosphatidyltransferase (rxn10262_c), EC 2.7.8.5
   Glycerol-3-phosphate + CDP-1,2-diisopentadecanoylglycerol <=> CMP + Diisopentadecanoylphosphatidylglycerophosphate  (cytosol)
   Genes: 1624__SBML_DOTbSBML_DOT__peg_._2200

48. anteisopentadecanoyl-CDPdiacylglycerol:sn-glycerol-3-phosphate 3-phosphatidyltransferase (rxn10263_c), EC 2.7.8.5
   Glycerol-3-phosphate + CDP-1,2-dianteisopentadecanoylglycerol <=> CMP + Dianteisopentadecanoylphosphatidylglycerophosphate  (cytosol)
   Genes: 1624__SBML_DOTbSBML_DOT__peg_._2200

49. Phosphatidylglycerol synthase (n-C16:0) (rxn09111_c), EC 2.7.8.5
   Glycerol-3-phosphate + CDP-1,2-dihexadecanoylglycerol <=> CMP + Phosphatidylglycerophosphate dihexadecanoyl  (cytosol)
   Genes: 1624__SBML_DOTbSBML_DOT__peg_._2200

50. Phosphatidylglycerol synthase (n-C18:1) (rxn09114_c), EC 2.7.8.5
   Glycerol-3-phosphate + CDP-1,2-dioctadec-11-enoylglycerol <=> CMP + Phosphatidylglycerophosphate dioctadec-11-enoyl  (cytosol)
   Genes: 1624__SBML_DOTbSBML_DOT__peg_._2200

51. isohexadecanoyl-CDPdiacylglycerol:sn-glycerol-3-phosphate 3-phosphatidyltransferase (rxn10264_c), EC 2.7.8.5
   Glycerol-3-phosphate + CDP-1,2-diisohexadecanoylglycerol <=> CMP + Diisohexadecanoylphosphatidylglycerophosphate  (cytosol)
   Genes: 1624__SBML_DOTbSBML_DOT__peg_._2200

52. glycerol-3-phosphate dehydrogenase (menaquinone-8) (rxn08557_c), EC 1.1.99.5
   Glycerol-3-phosphate + Menaquinone 8 => Glycerone-phosphate + Menaquinol 8  (cytosol)
   Genes: 1624__SBML_DOTbSBML_DOT__peg_._1096

53. Glycerone phosphate phosphohydrolase (alkaline optimum) (rxn00743_c), EC 3.1.3.1, 3.1.3.2
   H2O + Glycerone-phosphate => Phosphate + Glycerone  (cytosol)
   Genes: 1624__SBML_DOTbSBML_DOT__peg_._1517

54. Phosphatidylglycerol synthase (n-C18:0) (rxn09113_c), EC 2.7.8.5
   Glycerol-3-phosphate + CDP-1,2-dioctadecanoylglycerol <=> CMP + Phosphatidylglycerophosphate dioctadecanoyl  (cytosol)
   Genes: 1624__SBML_DOTbSBML_DOT__peg_._2200

55. Phosphatidylglycerol synthase (n-C14:1) (rxn09110_c), EC 2.7.8.5
   Glycerol-3-phosphate + CDP-1,2-ditetradec-7-enoylglycerol <=> CMP + Phosphatidylglycerophosphate ditetradec-7-enoyl  (cytosol)
   Genes: 1624__SBML_DOTbSBML_DOT__peg_._2200

56. Phosphatidylglycerol synthase (n-C14:0) (rxn09109_c), EC 2.7.8.5
   Glycerol-3-phosphate + CDP-1,2-ditetradecanoylglycerol <=> CMP + Phosphatidylglycerophosphate ditetradecanoyl  (cytosol)
   Genes: 1624__SBML_DOTbSBML_DOT__peg_._2200

57. isoheptadecanoyl-CDPdiacylglycerol:sn-glycerol-3-phosphate 3-phosphatidyltransferase (rxn10259_c), EC 2.7.8.5
   Glycerol-3-phosphate + CDP-1,2-diisoheptadecanoylglycerol <=> CMP + Diisoheptadecanoylphosphatidylglycerophosphate  (cytosol)
   Genes: 1624__SBML_DOTbSBML_DOT__peg_._2200

58. isoheptadecanoyl-Phosphatidylglycerophosphate phosphohydrolase (rxn10265_c), EC 3.1.3.27
   H2O + Diisoheptadecanoylphosphatidylglycerophosphate => Phosphate + H+ + Diisoheptadecanoylphosphatidylglycerol  (cytosol)

59. isoheptadecanoyl-cardiolipin synthase (rxn10337_c)
   2 Diisoheptadecanoylphosphatidylglycerol => Glycerol + Isoheptadecanoylcardiolipin (B. subtilis)  (cytosol)

60. isotetradecanoyl-CDPdiacylglycerol:sn-glycerol-3-phosphate 3-phosphatidyltransferase (rxn10261_c), EC 2.7.8.5
   Glycerol-3-phosphate + CDP-1,2-diisotetradecanoylglycerol <=> CMP + Diisotetradecanoylphosphatidylglycerophosphate  (cytosol)
   Genes: 1624__SBML_DOTbSBML_DOT__peg_._2200

61. Phosphatidylglycerol synthase (n-C12:0) (rxn09108_c), EC 2.7.8.5
   Glycerol-3-phosphate + CDP-1,2-didodecanoylglycerol <=> CMP + Phosphatidylglycerophosphate didodecanoyl  (cytosol)
   Genes: 1624__SBML_DOTbSBML_DOT__peg_._2200

62. Phosphatidylglycerol synthase (n-C16:1) (rxn09112_c), EC 2.7.8.5
   Glycerol-3-phosphate + CDP-1,2-dihexadec-9-enoylglycerol <=> CMP + Phosphatidylglycerophosphate dihexadec-9-enoyl  (cytosol)
   Genes: 1624__SBML_DOTbSBML_DOT__peg_._2200

63. isoheptadecanoyl-glycerol-3-phosphate O-acyltransferase (rxn10205_c), EC 2.3.1.15
   Glycerol-3-phosphate + fa11coa => CoA + 1-isoheptadecanoyl-sn-glycerol 3-phosphate  (cytosol)

64. isoheptadecanoyl-1-acylglycerol-3-phosphate O-acyltransferase (rxn10214_c), EC 2.3.1.51
   fa11coa + 1-isoheptadecanoyl-sn-glycerol 3-phosphate => CoA + H+ + 1,2-diisoheptadecanoyl-sn-glycerol 3-phosphate  (cytosol)

65. isoheptadecanoyl-Diacylglycerol kinase (rxn10253_c), EC 2.7.1.107
   ATP + 1,2-Diisoheptadecanoyl-sn-glycerol <=> ADP + 1,2-diisoheptadecanoyl-sn-glycerol 3-phosphate  (cytosol)
   Genes: 1624__SBML_DOTbSBML_DOT__peg_._1728

66. isoheptadecanoyl-phosphatidate cytidylyltransferase (rxn10220_c), EC 2.7.7.41
   CTP + 1,2-diisoheptadecanoyl-sn-glycerol 3-phosphate <=> PPi + H+ + CDP-1,2-diisoheptadecanoylglycerol  (cytosol)
   Genes: 1624__SBML_DOTbSBML_DOT__peg_._870

67. isoheptadecanoyl-CDPdiacylglycerol-serine O-phosphatidyltransferase (rxn10226_c), EC 2.7.8.8
   L-Serine + CDP-1,2-diisoheptadecanoylglycerol => CMP + 2 H+ + Diisoheptadecanoylphosphatidylserine  (cytosol)

68. isoheptadecanoyl-phosphatidylserine decarboxylase (rxn10232_c), EC 4.1.1.65
   2 H+ + Diisoheptadecanoylphosphatidylserine => CO2 + Diisoheptadecanoylphosphatidylethanolamine  (cytosol)

69. Lysophospholipase L2 (2-acylglycerophosphotidate, n-C18:0) (rxn08822_c), EC 3.1.1.5
   2 H+ + Glycerol-3-phosphate + ocdca => H2O + 2-octadecanoyl-sn-glycerol 3-phosphate  (cytosol)

70. Phospholipase A1 (phosphatidate, n-C18:0) (periplasm) (rxn09128_c), EC 3.1.1.32
   H+ + ocdca + 2-octadecanoyl-sn-glycerol 3-phosphate => H2O + 1,2-dioctadecanoyl-sn-glycerol 3-phosphate  (cytosol)

71. CDP-diacylglycerol synthetase (n-C18:0) (rxn08311_c), EC 2.7.7.41
   CTP + 1,2-dioctadecanoyl-sn-glycerol 3-phosphate <=> PPi + H+ + CDP-1,2-dioctadecanoylglycerol  (cytosol)
   Genes: 1624__SBML_DOTbSBML_DOT__peg_._870

72. diacylglycerol kinase (n-C18:0) (rxn08299_c), EC 2.7.1.107
   ATP + 1,2-Diacyl-sn-glycerol dioctadecanoyl <=> ADP + 1,2-dioctadecanoyl-sn-glycerol 3-phosphate  (cytosol)
   Genes: 1624__SBML_DOTbSBML_DOT__peg_._1728

73. anteisoheptadecanoyl-glycerol-3-phosphate O-acyltransferase (rxn10206_c), EC 2.3.1.15
   Glycerol-3-phosphate + fa12coa => CoA + 1-anteisoheptadecanoyl-sn-glycerol 3-phosphate  (cytosol)

74. anteisoheptadecanoyl-CDPdiacylglycerol-serine O-phosphatidyltransferase (rxn10227_c), EC 2.7.8.8
   L-Serine + CDP-1,2-dianteisoheptadecanoylglycerol => CMP + 2 H+ + Dianteisoheptadecanoylphosphatidylserine  (cytosol)

75. anteisoheptadecanoyl-phosphatidylserine decarboxylase (rxn10233_c), EC 4.1.1.65
   2 H+ + Dianteisoheptadecanoylphosphatidylserine => CO2 + Dianteisoheptadecanoylphosphatidylethanolamine  (cytosol)

76. 12-methyl-tetra-decanoyl-ACP:[acyl-carrier-protein] transferase (rxn05451_c), EC 2.3.1.0
   CoA + 2 H+ + 12-methyl-tetra-decanoyl-ACP <=> fa4coa + ACP  (cytosol)
   Genes: 1624__SBML_DOTbSBML_DOT__peg_._768

77. 12-methyl-tridecanoyl-ACP:[acyl-carrier-protein] transferase (rxn05455_c), EC 2.3.1.0
   CoA + 2 H+ + 12-methyl-tridecanoyl-ACP <=> fa1coa + ACP  (cytosol)
   Genes: 1624__SBML_DOTbSBML_DOT__peg_._768

78. 15-methyl-hexa-decanoyl-ACP:[acyl-carrier-protein] transferase (rxn05454_c), EC 2.3.1.0
   CoA + 2 H+ + 15-methyl-hexa-decanoyl-ACP <=> fa11coa + ACP  (cytosol)
   Genes: 1624__SBML_DOTbSBML_DOT__peg_._768

79. 14-methyl-pentadecanoyl-ACP:[acyl-carrier-protein] transferase (rxn05456_c), EC 2.3.1.0
   CoA + 2 H+ + 14-methyl-pentadecanoyl-ACP <=> fa6coa + ACP  (cytosol)
   Genes: 1624__SBML_DOTbSBML_DOT__peg_._768

80. 3-methylbutanoyl-CoA:[acyl-carrier-protein] transferase (rxn05383_c), EC 2.3.1.0
   Isovaleryl-CoA + ACP <=> CoA + H+ + isovaleryl-ACP  (cytosol)
   Genes: 1624__SBML_DOTbSBML_DOT__peg_._768

81. 3-methylbutanoyl-ACP:malonyl-[acyl-carrier-protein] C-acyltransferase (decarboxylating) (rxn05384_c), EC 2.3.1.0
   Malonyl-acyl-carrierprotein- + isovaleryl-ACP => CO2 + ACP + 5-methyl-3-oxo-hexanoyl-ACP  (cytosol)
   Genes: (1624__SBML_DOTbSBML_DOT__peg_._766 or 1624__SBML_DOTbSBML_DOT__peg_._996) and 1624__SBML_DOTbSBML_DOT__peg_._770

82. 5-methyl-3-oxo-hexanoyl-ACP:NADP+ oxidoreductase (rxn05385_c), EC 1.1.1.0
   NADPH + H+ + 5-methyl-3-oxo-hexanoyl-ACP => NADP + 5-methyl-3-hydroxy-hexanoyl-ACP  (cytosol)

83. 5-methyl-3-hydroxy-hexanoyl-ACP hydro-lyase (rxn05386_c), EC 4.2.1.0
   5-methyl-3-hydroxy-hexanoyl-ACP => H2O + 5-methyl-trans-hex-2-enoyl-ACP  (cytosol)

84. 5-methyl-trans-hex-2-enoyl-ACP:NAD+ oxidoreductase (A-specific) (rxn05439_c), EC 1.3.1.0
   NADH + H+ + 5-methyl-trans-hex-2-enoyl-ACP => NAD + 5-methyl-hexanoyl-ACP  (cytosol)
   Genes: 1624__SBML_DOTbSBML_DOT__peg_._776

85. 5-methyl-hexanoyl-ACP:malonyl-[acyl-carrier-protein] C-acyltransferase (decarboxylating) (rxn05388_c), EC 2.3.1.0
   Malonyl-acyl-carrierprotein- + 5-methyl-hexanoyl-ACP => CO2 + ACP + 7-methyl-3-oxo-octanoyl-ACP  (cytosol)
   Genes: (1624__SBML_DOTbSBML_DOT__peg_._766 or 1624__SBML_DOTbSBML_DOT__peg_._996) and 1624__SBML_DOTbSBML_DOT__peg_._770

86. 7-methyl-3-oxo-octanoyl-ACP:NADP+ oxidoreductase (rxn05389_c), EC 1.1.1.0
   NADPH + H+ + 7-methyl-3-oxo-octanoyl-ACP => NADP + 7-methyl-3-hydroxy-octanoyl-ACP  (cytosol)

87. 7-methyl-3-hydroxy-octanoyl-ACP hydro-lyase (rxn05390_c), EC 4.2.1.0
   7-methyl-3-hydroxy-octanoyl-ACP => H2O + 7-methyl-trans-oct-2-enoyl-ACP  (cytosol)

88. 7-methyl-trans-oct-2-enoyl-ACP:NAD+ oxidoreductase (A-specific) (rxn05440_c), EC 1.3.1.0
   NADH + H+ + 7-methyl-trans-oct-2-enoyl-ACP => NAD + 7-methyl-octanoyl-ACP  (cytosol)
   Genes: 1624__SBML_DOTbSBML_DOT__peg_._776

89. 7-methyl-octanoyl-ACP:malonyl-[acyl-carrier-protein] C-acyltransferase (decarboxylating) (rxn05392_c), EC 2.3.1.0
   Malonyl-acyl-carrierprotein- + 7-methyl-octanoyl-ACP => CO2 + ACP + 9-methyl-3-oxo-decanoyl-ACP  (cytosol)
   Genes: (1624__SBML_DOTbSBML_DOT__peg_._766 or 1624__SBML_DOTbSBML_DOT__peg_._996) and 1624__SBML_DOTbSBML_DOT__peg_._770

90. 9-methyl-3-oxo-decanoyl-ACP:NADP+ oxidoreductase (rxn05393_c), EC 1.1.1.0
   NADPH + H+ + 9-methyl-3-oxo-decanoyl-ACP => NADP + 9-methyl-3-hydroxy-decanoyl-ACP  (cytosol)

91. 9-methyl-3-hydroxy-decanoyl-ACP hydro-lyase (rxn05394_c), EC 4.2.1.0
   9-methyl-3-hydroxy-decanoyl-ACP => H2O + 9-methyl-trans-dec-2-enoyl-ACP  (cytosol)

92. 9-methyl-trans-dec-2-enoyl-ACP:NAD+ oxidoreductase (A-specific) (rxn05441_c), EC 1.3.1.0
   NADH + H+ + 9-methyl-trans-dec-2-enoyl-ACP => NAD + 9-methyl-decanoyl-ACP  (cytosol)
   Genes: 1624__SBML_DOTbSBML_DOT__peg_._776

93. 9-methyl-decanoyl-ACP:malonyl-[acyl-carrier-protein] C-acyltransferase (decarboxylating) (rxn05396_c), EC 2.3.1.0
   Malonyl-acyl-carrierprotein- + 9-methyl-decanoyl-ACP => CO2 + ACP + 11-methyl-3-oxo-dodecanoyl-ACP  (cytosol)
   Genes: (1624__SBML_DOTbSBML_DOT__peg_._766 or 1624__SBML_DOTbSBML_DOT__peg_._996) and 1624__SBML_DOTbSBML_DOT__peg_._770

94. 11-methyl-3-oxo-dodecanoyl-ACP:NADP+ oxidoreductase (rxn05397_c), EC 1.1.1.0
   NADPH + H+ + 11-methyl-3-oxo-dodecanoyl-ACP => NADP + 11-methyl-3-hydroxy-dodecanoyl-ACP  (cytosol)

95. 11-methyl-3-hydroxy-dodecanoyl-ACP hydro-lyase (rxn05398_c), EC 4.2.1.0
   11-methyl-3-hydroxy-dodecanoyl-ACP => H2O + 11-methyl-trans-dodec-2-enoyl-ACP  (cytosol)

96. 11-methyl-trans-dodec-2-enoyl-ACP:NAD+ oxidoreductase (A-specific) (rxn05442_c), EC 1.3.1.0
   NADH + H+ + 11-methyl-trans-dodec-2-enoyl-ACP => NAD + 11-methyl-dodecanoyl-ACP  (cytosol)
   Genes: 1624__SBML_DOTbSBML_DOT__peg_._776

97. 11-methyl-dodecanoyl-ACP:malonyl-[acyl-carrier-protein] C-acyltransferase (decarboxylating) (rxn05400_c), EC 2.3.1.0
   Malonyl-acyl-carrierprotein- + 11-methyl-dodecanoyl-ACP => CO2 + ACP + 13-methyl-3-oxo-tetra-decanoyl-ACP  (cytosol)
   Genes: (1624__SBML_DOTbSBML_DOT__peg_._766 or 1624__SBML_DOTbSBML_DOT__peg_._996) and 1624__SBML_DOTbSBML_DOT__peg_._770

98. 13-methyl-3-oxo-tetra-decanoyl-ACP:NADP+ oxidoreductase (rxn05401_c), EC 1.1.1.0
   NADPH + H+ + 13-methyl-3-oxo-tetra-decanoyl-ACP => NADP + 13-methyl-3-hydroxy-tetra-decanoyl-ACP  (cytosol)

99. 13-methyl-3-hydroxy-tetra-decanoyl-ACP hydro-lyase (rxn05402_c), EC 4.2.1.0
   13-methyl-3-hydroxy-tetra-decanoyl-ACP => H2O + 13-methyl-trans-tetra-dec-2-enoyl-ACP  (cytosol)

100. 13-methyl-trans-tetra-dec-2-enoyl-ACP:NAD+ oxidoreductase (A-specific) (rxn05443_c), EC 1.3.1.0
   NADH + H+ + 13-methyl-trans-tetra-dec-2-enoyl-ACP => NAD + 13-methyl-tetra-decanoyl-ACP  (cytosol)
   Genes: 1624__SBML_DOTbSBML_DOT__peg_._776

101. 13-methyl-tetra-decanoyl-ACP:malonyl-[acyl-carrier-protein] C-acyltransferase (decarboxylating) (rxn05404_c), EC 2.3.1.0
   Malonyl-acyl-carrierprotein- + 13-methyl-tetra-decanoyl-ACP => CO2 + ACP + 15-methyl-3-oxo-hexa-decanoyl-ACP  (cytosol)
   Genes: (1624__SBML_DOTbSBML_DOT__peg_._766 or 1624__SBML_DOTbSBML_DOT__peg_._996) and 1624__SBML_DOTbSBML_DOT__peg_._770

102. 15-methyl-3-oxo-hexa-decanoyl-ACP:NADP+ oxidoreductase (rxn05405_c), EC 1.1.1.0
   NADPH + H+ + 15-methyl-3-oxo-hexa-decanoyl-ACP => NADP + 15-methyl-3-hydroxy-hexa-decanoyl-ACP  (cytosol)

103. 15-methyl-3-hydroxy-hexa-decanoyl-ACP hydro-lyase (rxn05406_c), EC 4.2.1.0
   15-methyl-3-hydroxy-hexa-decanoyl-ACP => H2O + 15-methyl-trans-hexa-dec-2-enoyl-ACP  (cytosol)

104. 15-methyl-trans-hexa-dec-2-enoyl-ACP:NAD+ oxidoreductase (A-specific) (rxn05444_c), EC 1.3.1.0
   NADH + H+ + 15-methyl-trans-hexa-dec-2-enoyl-ACP => NAD + 15-methyl-hexa-decanoyl-ACP  (cytosol)
   Genes: 1624__SBML_DOTbSBML_DOT__peg_._776

105. 4-methyl-3-oxo-hexanoyl-ACP:NADP+ oxidoreductase (rxn05360_c), EC 1.1.1.0
   NADPH + H+ + 4-methyl-3-oxo-hexanoyl-ACP => NADP + 4-methyl-3-hydroxy-hexanoyl-ACP  (cytosol)

106. 4-methyl-3-hydroxy-hexanoyl-ACP hydro-lyase (rxn05361_c), EC 4.2.1.0
   4-methyl-3-hydroxy-hexanoyl-ACP => H2O + 4-methyl-trans-hex-2-enoyl-ACP  (cytosol)

107. 4-methyl-trans-hex-2-enoyl-ACP:NAD+ oxidoreductase (A-specific) (rxn05433_c), EC 1.3.1.0
   NADH + H+ + 4-methyl-trans-hex-2-enoyl-ACP => NAD + 4-methyl-hexanoyl-ACP  (cytosol)
   Genes: 1624__SBML_DOTbSBML_DOT__peg_._776

108. 4-methyl-hexanoyl-ACP:malonyl-[acyl-carrier-protein] C-acyltransferase (decarboxylating) (rxn05363_c), EC 2.3.1.0
   Malonyl-acyl-carrierprotein- + 4-methyl-hexanoyl-ACP => CO2 + ACP + 6-methyl-3-oxo-octanoyl-ACP  (cytosol)
   Genes: (1624__SBML_DOTbSBML_DOT__peg_._766 or 1624__SBML_DOTbSBML_DOT__peg_._996) and 1624__SBML_DOTbSBML_DOT__peg_._770

109. 6-methyl-3-oxo-octanoyl-ACP:NADP+ oxidoreductase (rxn05364_c), EC 1.1.1.0
   NADPH + H+ + 6-methyl-3-oxo-octanoyl-ACP => NADP + 6-methyl-3-hydroxy-octanoyl-ACP  (cytosol)

110. 6-methyl-3-hydroxy-octanoyl-ACP hydro-lyase (rxn05365_c), EC 4.2.1.0
   6-methyl-3-hydroxy-octanoyl-ACP => H2O + 6-methyl-trans-oct-2-enoyl-ACP  (cytosol)

111. 6-methyl-trans-oct-2-enoyl-ACP:NAD+ oxidoreductase (A-specific) (rxn05434_c), EC 1.3.1.0
   NADH + H+ + 6-methyl-trans-oct-2-enoyl-ACP => NAD + 6-methyl-octanoyl-ACP  (cytosol)
   Genes: 1624__SBML_DOTbSBML_DOT__peg_._776

112. 6-methyl-octanoyl-ACP:malonyl-[acyl-carrier-protein] C-acyltransferase (decarboxylating) (rxn05367_c), EC 2.3.1.0
   Malonyl-acyl-carrierprotein- + 6-methyl-octanoyl-ACP => CO2 + ACP + 8-methyl-3-oxo-decanoyl-ACP  (cytosol)
   Genes: (1624__SBML_DOTbSBML_DOT__peg_._766 or 1624__SBML_DOTbSBML_DOT__peg_._996) and 1624__SBML_DOTbSBML_DOT__peg_._770

113. 8-methyl-3-oxo-decanoyl-ACP:NADP+ oxidoreductase (rxn05368_c), EC 1.1.1.0
   NADPH + H+ + 8-methyl-3-oxo-decanoyl-ACP => NADP + 8-methyl-3-hydroxy-decanoyl-ACP  (cytosol)

114. 8-methyl-3-hydroxy-decanoyl-ACP hydro-lyase (rxn05369_c), EC 4.2.1.0
   8-methyl-3-hydroxy-decanoyl-ACP => H2O + 8-methyl-trans-dec-2-enoyl-ACP  (cytosol)

115. 8-methyl-trans-dec-2-enoyl-ACP:NAD+ oxidoreductase (A-specific) (rxn05435_c), EC 1.3.1.0
   NADH + H+ + 8-methyl-trans-dec-2-enoyl-ACP => NAD + 8-methyl-decanoyl-ACP  (cytosol)
   Genes: 1624__SBML_DOTbSBML_DOT__peg_._776

116. 8-methyl-decanoyl-ACP:malonyl-[acyl-carrier-protein] C-acyltransferase (decarboxylating) (rxn05371_c), EC 2.3.1.0
   Malonyl-acyl-carrierprotein- + 8-methyl-decanoyl-ACP => CO2 + ACP + 10-methyl-3-oxo-dodecanoyl-ACP  (cytosol)
   Genes: (1624__SBML_DOTbSBML_DOT__peg_._766 or 1624__SBML_DOTbSBML_DOT__peg_._996) and 1624__SBML_DOTbSBML_DOT__peg_._770

117. 10-methyl-3-oxo-dodecanoyl-ACP:NADP+ oxidoreductase (rxn05372_c), EC 1.1.1.0
   NADPH + H+ + 10-methyl-3-oxo-dodecanoyl-ACP => NADP + 10-methyl-3-hydroxy-dodecanoyl-ACP  (cytosol)

118. 10-methyl-3-hydroxy-dodecanoyl-ACP hydro-lyase (rxn05373_c), EC 4.2.1.0
   10-methyl-3-hydroxy-dodecanoyl-ACP => H2O + 10-methyl-trans-dodec-2-enoyl-ACP  (cytosol)

119. 10-methyl-trans-dodec-2-enoyl-ACP:NAD+ oxidoreductase (A-specific) (rxn05436_c), EC 1.3.1.0
   NADH + H+ + 10-methyl-trans-dodec-2-enoyl-ACP => NAD + 10-methyl-dodecanoyl-ACP  (cytosol)
   Genes: 1624__SBML_DOTbSBML_DOT__peg_._776

120. 10-methyl-dodecanoyl-ACP:malonyl-[acyl-carrier-protein] C-acyltransferase (decarboxylating) (rxn05375_c), EC 2.3.1.0
   Malonyl-acyl-carrierprotein- + 10-methyl-dodecanoyl-ACP => CO2 + ACP + 12-methyl-3-oxo-tetra-decanoyl-ACP  (cytosol)
   Genes: (1624__SBML_DOTbSBML_DOT__peg_._766 or 1624__SBML_DOTbSBML_DOT__peg_._996) and 1624__SBML_DOTbSBML_DOT__peg_._770

121. 12-methyl-3-oxo-tetra-decanoyl-ACP:NADP+ oxidoreductase (rxn05376_c), EC 1.1.1.0
   NADPH + H+ + 12-methyl-3-oxo-tetra-decanoyl-ACP => NADP + 12-methyl-3-hydroxy-tetra-decanoyl-ACP  (cytosol)

122. 12-methyl-3-hydroxy-tetra-decanoyl-ACP hydro-lyase (rxn05377_c), EC 4.2.1.0
   12-methyl-3-hydroxy-tetra-decanoyl-ACP => H2O + 12-methyl-trans-tetra-dec-2-enoyl-ACP  (cytosol)

123. 12-methyl-trans-tetra-dec-2-enoyl-ACP:NAD+ oxidoreductase (A-specific) (rxn05437_c), EC 1.3.1.0
   NADH + H+ + 12-methyl-trans-tetra-dec-2-enoyl-ACP => NAD + 12-methyl-tetra-decanoyl-ACP  (cytosol)
   Genes: 1624__SBML_DOTbSBML_DOT__peg_._776

124. 12-methyl-tetra-decanoyl-ACP:malonyl-[acyl-carrier-protein] C-acyltransferase (decarboxylating) (rxn05379_c), EC 2.3.1.0
   Malonyl-acyl-carrierprotein- + 12-methyl-tetra-decanoyl-ACP => CO2 + ACP + 14-methyl-3-oxo-hexa-decanoyl-ACP  (cytosol)
   Genes: (1624__SBML_DOTbSBML_DOT__peg_._766 or 1624__SBML_DOTbSBML_DOT__peg_._996) and 1624__SBML_DOTbSBML_DOT__peg_._770

125. 14-methyl-3-oxo-hexa-decanoyl-ACP:NADP+ oxidoreductase (rxn05380_c), EC 1.1.1.0
   NADPH + H+ + 14-methyl-3-oxo-hexa-decanoyl-ACP => NADP + 14-methyl-3-hydroxy-hexa-decanoyl-ACP  (cytosol)

126. 14-methyl-3-hydroxy-hexa-decanoyl-ACP hydro-lyase (rxn05381_c), EC 4.2.1.0
   14-methyl-3-hydroxy-hexa-decanoyl-ACP => H2O + 14-methyl-trans-hexa-dec-2-enoyl-ACP  (cytosol)

127. 14-methyl-trans-hexa-dec-2-enoyl-ACP:NAD+ oxidoreductase (A-specific) (rxn05438_c), EC 1.3.1.0
   NADH + H+ + 14-methyl-trans-hexa-dec-2-enoyl-ACP => NAD + 14-methyl-hexa-decanoyl-ACP  (cytosol)
   Genes: 1624__SBML_DOTbSBML_DOT__peg_._776

128. DNA replication (rxn13783_c)
   => DNA replication  (cytosol)
   Genes: (1624__SBML_DOTbSBML_DOT__peg_._1464 or 1624__SBML_DOTbSBML_DOT__peg_._283) and 1624__SBML_DOTbSBML_DOT__peg_._1165 and 1624__SBML_DOTbSBML_DOT__peg_._1240 and 1624__SBML_DOTbSBML_DOT__peg_._1242 and 1624__SBML_DOTbSBML_DOT__peg_._1243 and 1624__SBML_DOTbSBML_DOT__peg_._1246 and 1624__SBML_DOTbSBML_DOT__peg_._1247 and 1624__SBML_DOTbSBML_DOT__peg_._1402 and 1624__SBML_DOTbSBML_DOT__peg_._1601 and 1624__SBML_DOTbSBML_DOT__peg_._1742 and 1624__SBML_DOTbSBML_DOT__peg_._1743 and 1624__SBML_DOTbSBML_DOT__peg_._1797 and 1624__SBML_DOTbSBML_DOT__peg_._1872 and 1624__SBML_DOTbSBML_DOT__peg_._1873 and 1624__SBML_DOTbSBML_DOT__peg_._1915 and 1624__SBML_DOTbSBML_DOT__peg_._1929 and 1624__SBML_DOTbSBML_DOT__peg_._2124 and 1624__SBML_DOTbSBML_DOT__peg_._2129 and 1624__SBML_DOTbSBML_DOT__peg_._566

129. O-Succinylbenzoyl-CoA 1,4-dihydroxy-2-naphthoate-lyase (rxn02898_c), EC 4.1.3.36
   Succinylbenzoyl-CoA <=> CoA + 1-4-Dihydroxy-2-naphthoate  (cytosol)
   Genes: 1624__SBML_DOTbSBML_DOT__peg_._1153

130. ATP:D-ribose-5-phosphate 1-phosphotransferase (rxn00771_c), EC 2.7.1.18
   ATP + H+ + ribose-5-phosphate <=> ADP + Ribose 1,5-bisphosphate  (cytosol)
   Genes: 1624__SBML_DOTbSBML_DOT__peg_._1953 or 1624__SBML_DOTbSBML_DOT__peg_._613

131. rxn03463 (rxn03463_c), EC 2.4.99.8
   CMP-N-acetylneuraminate + GT1a <=> CMP + H+ + GQ1  (cytosol)
   Genes: 1624__SBML_DOTbSBML_DOT__peg_._953

132. Lactose galactohydrolase (rxn00816_c), EC 3.2.1.108, 3.2.1.23
   H2O + LACT <=> D-Glucose + Galactose  (cytosol)
   Genes: 1624__SBML_DOTbSBML_DOT__peg_._1619 or 1624__SBML_DOTbSBML_DOT__peg_._1619

133. D-glucose aldose-ketose-isomerase (rxn00223_c), EC 5.3.1.5
   D-Glucose <=> D-Fructose  (cytosol)
   Genes: 1624__SBML_DOTbSBML_DOT__peg_._1030

134. ATP:D-fructose 6-phosphotransferase (rxn00547_c), EC 2.7.1.1, 2.7.1.4
   ATP + D-Fructose <=> ADP + H+ + D-fructose-6-phosphate  (cytosol)
   Genes: 1624__SBML_DOTbSBML_DOT__peg_._216

135. ITP:D-fructose-6-phosphate 1-phosphotransferase (rxn00557_c), EC 2.7.1.11
   ITP + D-fructose-6-phosphate <=> H+ + IDP + D-fructose-1,6-bisphosphate  (cytosol)
   Genes: 1624__SBML_DOTbSBML_DOT__peg_._1845 or 1624__SBML_DOTbSBML_DOT__peg_._621 or 1624__SBML_DOTbSBML_DOT__peg_._794

136. UTP:D-fructose-6-phosphate 1-phosphotransferase (rxn00556_c), EC 2.7.1.11
   UTP + D-fructose-6-phosphate <=> UDP + H+ + D-fructose-1,6-bisphosphate  (cytosol)
   Genes: 1624__SBML_DOTbSBML_DOT__peg_._1845 or 1624__SBML_DOTbSBML_DOT__peg_._621 or 1624__SBML_DOTbSBML_DOT__peg_._794

137. ADP:D-fructose-6-phosphate 1-phosphotransferase (rxn04043_c), EC 2.7.1.146
   ADP + D-fructose-6-phosphate <=> AMP + 2 H+ + D-fructose-1,6-bisphosphate  (cytosol)
   Genes: 1624__SBML_DOTbSBML_DOT__peg_._898

138. CTP:D-fructose-6-phosphate 1-phosphotransferase (rxn00554_c), EC 2.7.1.11
   CTP + D-fructose-6-phosphate <=> H+ + CDP + D-fructose-1,6-bisphosphate  (cytosol)
   Genes: 1624__SBML_DOTbSBML_DOT__peg_._1845 or 1624__SBML_DOTbSBML_DOT__peg_._621 or 1624__SBML_DOTbSBML_DOT__peg_._794